Path2Models BMID000000141636: Nitrogen metabolism
Organism: Streptococcus pneumoniae (strain CGSP14)
8 reactions and 10 genes.
The model assigns no subsystems; reactions are grouped by the KEGG pathway of their KEGG reaction, so a group may be only a fragment of its pathway. Arrows are two-way because the pipeline did not curate directions.

1. L-Glutamate:ammonia ligase (ADP-forming) (MNXR32767_i), EC 6.3.1.2
   H(+) + L-glutamine zwitterion + ADP + phosphate <-> NH4(+) + ATP + L-glutamate  (intracellular)
   Genes: SPCG_0480 or MetaCyc_GI38_486_MONOMER

2. L-Glutamate:NADP+ oxidoreductase (deaminating) (MNXR33333_i), EC 1.4.1.13, 1.4.1.2, 1.4.1.3, 1.4.1.4
   H2O + NADP(+) + L-glutamate <-> H(+) + NH4(+) + 2-oxoglutarate + NADPH  (intracellular)
   Genes: SPCG_1272 or MetaCyc_GI38_1284_MONOMER or MetaCyc_GI38_1285_MONOMER

3. L-glutamate:NAD+ oxidoreductase (deaminating) (MNXR32818_i), EC 1.4.1.2, 1.4.1.3, 1.4.1.4
   H2O + NAD(+) + L-glutamate <-> H(+) + NADH(2-) + NH4(+) + 2-oxoglutarate  (intracellular)
   Genes: SPCG_1272

4. L-glutamate:NAD+ oxidoreductase (transaminating) (MNXR31608_i), EC 1.4.1.14
   H(+) + NADH(2-) + 2-oxoglutarate + L-glutamine zwitterion <-> NAD(+) + 2 L-glutamate  (intracellular)
   Genes: SPCG_1272 or SPCG_0140

5. L-Glutamate:NADP+ oxidoreductase (transaminating) (MNXR31609_i), EC 1.4.1.13
   H(+) + 2-oxoglutarate + L-glutamine zwitterion + NADPH <-> NADP(+) + 2 L-glutamate  (intracellular)
   Genes: SPCG_1272 or SPCG_0140

6. Carbon-dioxide:ammonia ligase (ADP-forming,carbamate-phosphorylating) (MNXR6370_i), EC 6.3.4.16
   3 H(+) + carbamoyl phosphate(2-) + 2 ADP + phosphate <-> CO(2) + NH4(+) + H2O + 2 ATP  (intracellular)
   Genes: SPCG_2120 or MetaCyc_GI38_1250_MONOMER or MetaCyc_GI38_1251_MONOMER

7. carbonate hydro-lyase (carbon-dioxide-forming) (MNXR2856_i), EC 1.6.5.4, 4.2.1.1
   H(+) + bicarbonate <-> CO(2) + H2O  (intracellular)
   Genes: SPCG_0024

8. ATP:carbamate phosphotransferase (MNXR5992_i), EC 2.7.2.2, 6.3.4.16
   ATP + carbamate <-> carbamoyl phosphate(2-) + ADP  (intracellular)
   Genes: SPCG_2120